# Base excision repair - Microbacterium sp. 1.5R
KEGG pathway micr03410
Organism: Microbacterium sp. 1.5R (Prokaryotes > Bacteria > Actinomycetota > Microbacterium)
Projected from a reference pathway through KEGG orthologs, so not all of it need apply to this organism.
Class: Genetic Information Processing > Replication and repair

Genes
  BMW26_06365: uracil-DNA glycosylase [K03648; EC 3.2.2.27]
  BMW26_06930: adenine glycosylase [K03575; EC 3.2.2.31]
  BMW26_16700: 3-methyladenine DNA glycosylase [K03652; EC 3.2.2.21]
  BMW26_05125: endonuclease VIII [K10563; EC 3.2.2.23, 4.2.99.18]
  BMW26_07630: DNA-formamidopyrimidine glycosylase [K10563; EC 3.2.2.23, 4.2.99.18]
  BMW26_08155: DNA glycosylase [K05522; EC 3.2.2.-, 4.2.99.18]
  BMW26_13550: DNA glycosylase [K05522; EC 3.2.2.-, 4.2.99.18]
  BMW26_04495: DNA-3-methyladenine glycosylase [K13529; EC 3.2.2.21]
  BMW26_02355: 3-methyladenine DNA glycosylase [K01246; EC 3.2.2.20]
  BMW26_11565: exodeoxyribonuclease III [K01142; EC 3.1.11.2]
  BMW26_16000: exodeoxyribonuclease III [K01142; EC 3.1.11.2]
  BMW26_08475: DNA polymerase I [K02335; EC 2.7.7.7]
  BMW26_08005: DNA ligase (NAD(+)) LigA [K01972; EC 6.5.1.2]
